De Novo Triacylglycerol Biosynthesis TG(18:4(6Z,9Z,12Z,15Z)/20:3(5Z,8Z,11Z)/22:5(7Z,10Z,13Z,16Z,19Z)) (SMP0025831, PW026706)

Organism: Homo sapiens
Category: Metabolic

Description
A triglyceride (TG, triacylglycerol, TAG, or triacylglyceride) is an ester derived from glycerol and three fatty acids. Triglycerides are the main constituents of body fat in humans and other animals, as well as vegetable fat. They are also present in the blood to enable the bidirectional transference of adipose fat and blood glucose from the liver, and are a major component of human skin oils. (Wikipedia) De novo biosynthesis of triglycerides is also known as the phosphatidic acid pathway, and it is mainly associated with the liver and adipose tissue. All membrane-localized enzymes are coloured dark green in the image. First, dihydroxyacetone phosphate (or glycerone phosphate) from glycolysis is used by the cytosolic enzyme glycerol-3-phosphate dehydrogenase [NAD(+)] to synthesize sn-glycerol 3-phosphate. Second, the mitochondrial outer membrane enzyme glycerol-3-phosphate acyltransferase esterifies an acyl-group to the sn-1 position of sn-glycerol 3-phosphate to form 1-acyl-sn-glycerol 3-phosphate (lysophosphatidic acid or LPA). The next three steps are localized to the endoplasmic reticulum membrane. The enzyme 1-acyl-sn-glycerol-3-phosphate acyltransferase converts LPA into phosphatidic acid (1,2-diacyl-sn-glycerol 3-phosphate) by esterifying an acyl-group to the sn-2 position of the glycerol backbone. Next, magnesium-dependent phosphatidate phosphatase catalyzes the conversion of phosphatidic acid into diacylglycerol. Last, the enzyme diacylglycerol O-acyltransferase synthesizes triacylglycerol from diacylglycerol and a fatty acyl-CoA.

Proteins
Glycerol-3-phosphate acyltransferase 1, mitochondrial (GPAM, Q9HCL2); Glycerol-3-phosphate dehydrogenase [NAD(+)], cytoplasmic (GPD1, P21695); 1-acyl-sn-glycerol-3-phosphate acyltransferase alpha (AGPAT1, Q99943); Diacylglycerol O-acyltransferase 1 (DGAT1, O75907); Phosphatidate phosphatase LPIN1 (LPIN1, Q14693)

Metabolites
Clupanodonoyl-CoA; Coenzyme A; DG(18:4(6Z,9Z,12Z,15Z)/20:3(5Z,8Z,11Z)/0:0); Dihydroxyacetone phosphate; Glycerol 3-phosphate; Hydrogen Ion; LPA(18:4(6Z,9Z,12Z,15Z)/0:0); Meadoyl-CoA; NAD; NADH; PA(18:4(6Z,9Z,12Z,15Z)/20:3(5Z,8Z,11Z)); Phosphate; Stearidonoyl-CoA; TG(18:4(6Z,9Z,12Z,15Z)/20:3(5Z,8Z,11Z)/22:5(7Z,10Z,13Z,16Z,19Z)); Water

Reactions and transport
1. NADH + Dihydroxyacetone phosphate + Hydrogen Ion => NAD + Glycerol 3-phosphate; catalysed by Glycerol-3-phosphate dehydrogenase [NAD(+)], cytoplasmic (GPD1)
2. Glycerol 3-phosphate + Stearidonoyl-CoA => Coenzyme A + LPA(18:4(6Z,9Z,12Z,15Z)/0:0); catalysed by Glycerol-3-phosphate acyltransferase 1, mitochondrial (GPAM)
3. LPA(18:4(6Z,9Z,12Z,15Z)/0:0) + Meadoyl-CoA => Coenzyme A + PA(18:4(6Z,9Z,12Z,15Z)/20:3(5Z,8Z,11Z)); catalysed by 1-acyl-sn-glycerol-3-phosphate acyltransferase alpha (AGPAT1)
4. Water + PA(18:4(6Z,9Z,12Z,15Z)/20:3(5Z,8Z,11Z)) => DG(18:4(6Z,9Z,12Z,15Z)/20:3(5Z,8Z,11Z)/0:0) + Phosphate; catalysed by Phosphatidate phosphatase LPIN1 (LPIN1)
5. Clupanodonoyl-CoA + DG(18:4(6Z,9Z,12Z,15Z)/20:3(5Z,8Z,11Z)/0:0) => Coenzyme A + TG(18:4(6Z,9Z,12Z,15Z)/20:3(5Z,8Z,11Z)/22:5(7Z,10Z,13Z,16Z,19Z)); catalysed by Diacylglycerol O-acyltransferase 1 (DGAT1)

Linked pathways
Glycolysis via Dihydroxyacetone phosphate

References
PMID 18238778, PMID 21873652, PMID 16214399, PMID 8944226, PMID 24549054, PMID 7772607, PMID 14702039, PMID 17974005